A KEGG organism pathway
Organism: Ralstonia solanacearum CMR15 (Prokaryotes > Bacteria > Betaproteobacteria > Ralstonia)
Genes are placed on KEGG's reference pathway by orthology. The organism may not use every step.

[Reactions]
5-Oxoproline => L-Glutamate. ATP + 5-Oxoproline + 2 H2O <=> ADP + Orthophosphate + L-Glutamate (R00251, EC 3.5.2.9). Catalysed by 5-oxoprolinase (ATP-hydrolysing) subunit A: CMR15_11209, CMR15_mp20017; 5-oxoprolinase (ATP-hydrolysing) subunit B: CMR15_11207; 5-oxoprolinase (ATP-hydrolysing) subunit C: CMR15_11208.
Glutathione => Cys-Gly + L-Glutamate. Glutathione + H2O <=> Cys-Gly + L-Glutamate (R00494, EC 3.4.19.13). Catalysed by gamma-glutamyltranspeptidase / glutathione hydrolase: CMR15_10877, ggt (CMR15_mp10250).
Glutathione + L-Amino acid => (5-L-Glutamyl)-L-amino acid + Cys-Gly. Glutathione + L-Amino acid <=> Cys-Gly + (5-L-Glutamyl)-L-amino acid (R01262, EC 2.3.2.2). Catalysed by gamma-glutamyltranspeptidase / glutathione hydrolase: CMR15_10877, ggt.
R-S-Glutathione => R-S-Cysteinylglycine + L-Glutamate. R-S-Glutathione + H2O <=> R-S-Cysteinylglycine + L-Glutamate (R03916, EC 2.3.2.2). Catalysed by gamma-glutamyltranspeptidase / glutathione hydrolase: CMR15_10877, ggt.
Glutathione <=> Cys-Gly + 5-Oxoproline (R11861, EC 4.3.2.7). Catalysed by glutathione-specific gamma-glutamylcyclotransferase: CMR15_30116.

The pathway described above: Glutathione metabolism - Ralstonia solanacearum CMR15
KEGG pathway rsm00480
Class: Metabolism > Metabolism of other amino acids

[Modules complete in this genome]
Glutathione biosynthesis, glutamate => glutathione (M00118)
